Organism: Homo sapiens
Category: Metabolic

Reactions:
1. NADH + Dihydroxyacetone phosphate + Hydrogen Ion => NAD + Glycerol 3-phosphate; catalyst: Glycerol-3-phosphate dehydrogenase [NAD(+)], cytoplasmic (GPD1)
2. Meadoyl-CoA + Glycerol 3-phosphate => Coenzyme A + LPA(20:3(5Z,8Z,11Z)/0:0); catalyst: Glycerol-3-phosphate acyltransferase 1, mitochondrial (GPAM)
3. Eicosanoyl-CoA + LPA(20:3(5Z,8Z,11Z)/0:0) => Coenzyme A + PA(20:3(5Z,8Z,11Z)/20:0); catalyst: 1-acyl-sn-glycerol-3-phosphate acyltransferase alpha (AGPAT1)
4. Water + PA(20:3(5Z,8Z,11Z)/20:0) => DG(20:3(5Z,8Z,11Z)/20:0/0:0) + Phosphate; catalyst: Phosphatidate phosphatase LPIN1 (LPIN1)
5. Docosahexaenoyl-CoA + DG(20:3(5Z,8Z,11Z)/20:0/0:0) => Coenzyme A + TG(20:3(5Z,8Z,11Z)/20:0/22:6(4Z,7Z,10Z,13Z,16Z,19Z)); catalyst: Diacylglycerol O-acyltransferase 1 (DGAT1)

Linked pathways:
Glycolysis via Dihydroxyacetone phosphate

Proteins:
Glycerol-3-phosphate acyltransferase 1, mitochondrial (GPAM, Q9HCL2); Glycerol-3-phosphate dehydrogenase [NAD(+)], cytoplasmic (GPD1, P21695); 1-acyl-sn-glycerol-3-phosphate acyltransferase alpha (AGPAT1, Q99943); Diacylglycerol O-acyltransferase 1 (DGAT1, O75907); Phosphatidate phosphatase LPIN1 (LPIN1, Q14693)

Metabolites:
Coenzyme A; DG(20:3(5Z,8Z,11Z)/20:0/0:0); Dihydroxyacetone phosphate; Docosahexaenoyl-CoA; Eicosanoyl-CoA; Glycerol 3-phosphate; Hydrogen Ion; LPA(20:3(5Z,8Z,11Z)/0:0); Meadoyl-CoA; NAD; NADH; PA(20:3(5Z,8Z,11Z)/20:0); Phosphate; TG(20:3(5Z,8Z,11Z)/20:0/22:6(4Z,7Z,10Z,13Z,16Z,19Z)); Water

Description:
A triglyceride (TG, triacylglycerol, TAG, or triacylglyceride) is an ester derived from glycerol and three fatty acids. Triglycerides are the main constituents of body fat in humans and other animals, as well as vegetable fat. They are also present in the blood to enable the bidirectional transference of adipose fat and blood glucose from the liver, and are a major component of human skin oils. (Wikipedia) De novo biosynthesis of triglycerides is also known as the phosphatidic acid pathway, and it is mainly associated with the liver and adipose tissue. All membrane-localized enzymes are coloured dark green in the image. First, dihydroxyacetone phosphate (or glycerone phosphate) from glycolysis is used by the cytosolic enzyme glycerol-3-phosphate dehydrogenase [NAD(+)] to synthesize sn-glycerol 3-phosphate. Second, the mitochondrial outer membrane enzyme glycerol-3-phosphate acyltransferase esterifies an acyl-group to the sn-1 position of sn-glycerol 3-phosphate to form 1-acyl-sn-glycerol 3-phosphate (lysophosphatidic acid or LPA). The next three steps are localized to the endoplasmic reticulum membrane. The enzyme 1-acyl-sn-glycerol-3-phosphate acyltransferase converts LPA into phosphatidic acid (1,2-diacyl-sn-glycerol 3-phosphate) by esterifying an acyl-group to the sn-2 position of the glycerol backbone. Next, magnesium-dependent phosphatidate phosphatase catalyzes the conversion of phosphatidic acid into diacylglycerol. Last, the enzyme diacylglycerol O-acyltransferase synthesizes triacylglycerol from diacylglycerol and a fatty acyl-CoA.

References:
PMID 18238778, PMID 21873652, PMID 16214399, PMID 8944226, PMID 24549054, PMID 7772607, PMID 14702039, PMID 17974005

Pathway: De Novo Triacylglycerol Biosynthesis TG(20:3(5Z,8Z,11Z)/20:0/22:6(4Z,7Z,10Z,13Z,16Z,19Z)) (SMP0023068, PW023943)